One subsystem of KBase model GCF_000185965.1, a genome-scale metabolic model of Pseudoxanthomonas suwonensis 11-1: 10 reactions and 10 genes.
The model file names no subsystems; reactions are grouped by the subsystem or pathway that their identifiers have in BiGG, VMH, KEGG or MetaCyc, so a group may be only a fragment of its pathway.

1. Nicotinamide ribonucleotide phosphohydrolase, EC 3.1.3.5
   H2O + Nicotinamide ribonucleotide -> Phosphate + N-Ribosylnicotinamide  (cytosol)
   Genes: PSESU_RS07365

2. Nicotinamide amidohydrolase, EC 3.5.1.19, 3.5.1.4
   H2O + Nicotinamide -> NH3 + Niacin  (cytosol)
   Genes: PSESU_RS00300

3. Nicotinate D-ribonucleotide:diphosphate phosphoribosyltransferase, EC 2.4.2.11
   PPi + Nicotinate ribonucleotide <-> PRPP + Niacin  (cytosol)
   Genes: PSESU_RS12135

4. Nicotinate-nucleotide:pyrophosphate phosphoribosyltransferase (carboxylating), EC 2.4.2.19
   H+ + PRPP + Quinolinate -> CO2 + PPi + Nicotinate ribonucleotide  (cytosol)
   Genes: PSESU_RS04155

5. Nicotinate D-ribonucleotide phosphohydrolase, EC 3.1.3.5
   H2O + Nicotinate ribonucleotide -> Phosphate + Nicotinate D-ribonucleoside  (cytosol)
   Genes: PSESU_RS07365

6. ATP:nicotinamide-nucleotide adenylyltransferase, EC 2.7.7.1, 2.7.7.18
   ATP + Nicotinate ribonucleotide <-> PPi + Deamido-NAD  (cytosol)
   Genes: PSESU_RS11210

7. Deamido-NAD+:L-glutamine amido-ligase (AMP-forming), EC 6.3.5.1
   H2O + ATP + L-Glutamine + Deamido-NAD -> NAD + PPi + AMP + L-Glutamate + 2 H+  (cytosol)
   Genes: PSESU_RS02775

8. deamido-NAD+:ammonia ligase (AMP-forming), EC 6.3.1.5, 6.3.5.1
   ATP + NH3 + Deamido-NAD -> NAD + PPi + AMP + 2 H+  (cytosol)
   Genes: PSESU_RS02775

9. NADPH:NAD+ oxidoreductase (B-specific), EC 1.6.1.1, 1.6.1.2, 1.6.1.3
   NAD + NADPH <-> NADH + NADP  (cytosol)
   Genes: (PSESU_RS11910 and PSESU_RS11930) or PSESU_RS11900

10. ATP:NAD+ 2'-phosphotransferase, EC 2.7.1.23
   ATP + NAD <-> NADP + ADP + H+  (cytosol)
   Genes: PSESU_RS07355

Subsystem: Nicotinate and nicotinamide metabolism